GCA_006742065.1 (dienerlab/2026_strain_course): ethanolamine utilization
Organism: an organism or community that the file does not name
24 reactions and 13 genes.

- ATP + Acetate ⇌ ADP + Acetylphosphate in the cytosol. ATP:acetate phosphotransferase (EC 2.7.2.7, 2.7.2.1, 2.7.2.15, 2.7.2.14), encoded by AP019716_1_2448. KEGG R00315; MetaNetX MNXR95269.
- Phosphate + Acetyl-CoA ⇌ CoA + Acetylphosphate in the cytosol. acetyl-CoA:phosphate acetyltransferase (EC 2.3.1.8), encoded by AP019716_1_225 or AP019716_1_2449. KEGG R00230; MetaNetX MNXR103319.
- Aminoethanol → NH3 + Acetaldehyde in the cytosol. ethanolamine ammonia-lyase (acetaldehyde-forming) (EC 4.3.1.7), encoded by AP019717_1_171 or AP019717_1_172. KEGG R00749; MetaNetX MNXR97968.
- NAD + CoA + Acetaldehyde ⇌ H+ + NADH + Acetyl-CoA in the cytosol. acetaldehyde:NAD+ oxidoreductase (CoA-acetylating) (EC 1.2.1.10), encoded by AP019716_1_3417. KEGG R00228; MetaNetX MNXR95210.
- NAD + Ethanol ⇌ H+ + NADH + Acetaldehyde in the cytosol. Ethanol:NAD+ oxidoreductase (EC 1.1.1.1), encoded by AP019716_1_3417 or AP019716_1_3419 or AP019716_1_3423 or AP019717_1_248 or AP019717_1_443. KEGG R00754; MetaNetX MNXR95725.
- NAD + Glycerol ⇌ H+ + NADH + D-Glyceraldehyde in the cytosol. Glycerol:NAD+ oxidoreductase (EC 1.1.1.1), encoded by AP019716_1_2038 or AP019716_1_3417 or AP019716_1_3419 or AP019716_1_3423 or AP019717_1_21 or AP019717_1_248 or AP019717_1_272 or AP019717_1_443. KEGG R01036; MetaNetX MNXR95709.
- NAD + CoA + Butanal ⇌ H+ + NADH + Butyryl-CoA in the cytosol. butanal:NAD+ oxidoreductase (CoA-acylating) (EC 1.2.1.57), encoded by AP019716_1_3417. KEGG R01172; MetaNetX MNXR96320.
- ATP + Propionate ⇌ ADP + Propionyl phosphate in the cytosol. ATP:propanoate phosphotransferase (EC 2.7.2.7, 2.7.2.1, 2.7.2.15, 2.7.2.14), encoded by AP019716_1_2448. KEGG R01353; MetaNetX MNXR106946.
- NAD + Retinol ⇌ H+ + NADH + Retinal in the cytosol. Retinol:NAD+ oxidoreductase (EC 1.1.1.1), encoded by AP019716_1_3417 or AP019716_1_3419 or AP019716_1_3423 or AP019717_1_248 or AP019717_1_443. KEGG R02124; MetaNetX MNXR103439.
- NADH + Mevaldate → NAD + Mevalonic acid in the cytosol. (R)-Mevalonate:NAD+ oxidoreductase (EC 1.1.1.1), encoded by AP019716_1_3417 or AP019716_1_3419 or AP019716_1_3423 or AP019717_1_248 or AP019717_1_443. KEGG R02246; MetaNetX MNXR107403.
- H+ + NADH + Propanal ⇌ NAD + Optal in the cytosol. Propane-1,3-diol:NAD+ 1-oxidoreductase (EC 1.1.1.1), encoded by AP019716_1_3417 or AP019716_1_3419 or AP019716_1_3423 or AP019717_1_248 or AP019717_1_443. KEGG R02377; MetaNetX MNXR95727.
- NAD + 2-phenylethanol ⇌ H+ + NADH + alpha-Tolualdehyde in the cytosol. Phenylethylalcohol:NAD+ oxidoreductase (EC 1.1.1.1), encoded by AP019716_1_3417 or AP019716_1_3419 or AP019716_1_3423 or AP019717_1_248 or AP019717_1_443. KEGG R02611; MetaNetX MNXR95722.
- NAD + Tyrosol ⇌ H+ + NADH + 4-Hydroxyphenylacetaldehyde in the cytosol. 4-Hydroxyphenylethanol:NAD+ oxidoreductase (EC 1.1.1.1), encoded by AP019716_1_3417 or AP019716_1_3419 or AP019716_1_3423 or AP019717_1_248 or AP019717_1_443. KEGG R04304; MetaNetX MNXR108795.
- NAD + 5beta-Cholestane-3alpha,7alpha,26-triol ⇌ H+ + NADH + 3alpha,7alpha-Dihydroxy-5beta-cholestan-26-al in the cytosol. rxn03282 (EC 1.1.1.1), encoded by AP019716_1_3417 or AP019716_1_3419 or AP019716_1_3423 or AP019717_1_248 or AP019717_1_443. KEGG R04805; MetaNetX MNXR109129.
- NAD + 3,4-Dihydroxyphenylethyleneglycol ⇌ H+ + NADH + 3,4-Dihydroxymandelaldehyde in the cytosol. 3,4-Dihydroxyphenylethyleneglycol:NAD+ oxidoreductase (EC 1.1.1.1), encoded by AP019716_1_3417 or AP019716_1_3419 or AP019716_1_3423 or AP019717_1_248 or AP019717_1_443. KEGG R04880; MetaNetX MNXR94833.
- NAD + Isoamyl alcohol ⇌ H+ + NADH + 3-Methylbutanal in the cytosol. 3-Methylbutanol:NAD(P) oxidoreductase (EC 1.1.1.1), encoded by AP019716_1_3417 or AP019716_1_3419 or AP019716_1_3423 or AP019717_1_248 or AP019717_1_443. MetaNetX MNXR95720.
- NAD + 1-Naphthalenemethanol ⇌ H+ + NADH + 1-Naphthaldehyde in the cytosol. 1-hydroxymethylnaphthalene:NAD+ oxidoreductase (EC 1.1.1.1), encoded by AP019716_1_3417 or AP019716_1_3419 or AP019716_1_3423 or AP019717_1_248 or AP019717_1_443. KEGG R06917; MetaNetX MNXR110642.
- NAD + (2-Naphthyl)methanol ⇌ H+ + NADH + 2-Naphthaldehyde in the cytosol. (2-naphthyl)methanol:NAD+ oxidoreductase (EC 1.1.1.1), encoded by AP019716_1_3417 or AP019716_1_3419 or AP019716_1_3423 or AP019717_1_248 or AP019717_1_443. KEGG R06927; MetaNetX MNXR110652.
- H+ + NADH + Chloral hydrate → H2O + NAD + Trichloroethanol in the cytosol. Trichloroethanol:NAD+ oxidoreductase (EC 1.1.1.1), encoded by AP019716_1_3417 or AP019716_1_3419 or AP019716_1_3423 or AP019717_1_248 or AP019717_1_443. KEGG R07105; MetaNetX MNXR110813.
- H+ + NADH + Aldophosphamide ⇌ NAD + Alcophosphamide in the cytosol. alcophosphamide:NAD+ oxidoreductase (EC 1.1.1.1), encoded by AP019716_1_3417 or AP019716_1_3419 or AP019716_1_3423 or AP019717_1_248 or AP019717_1_443. KEGG R08281; MetaNetX MNXR111836.
- NAD + 2-Phenyl-1,3-propanediol monocarbamate ⇌ H+ + NADH + 3-Carbamoyl-2-phenylpropionaldehyde in the cytosol. 2-phenyl-1,3-propanediol monocarbamate:NAD+ oxidoreductase (EC 1.1.1.1), encoded by AP019716_1_3417 or AP019716_1_3419 or AP019716_1_3423 or AP019717_1_248 or AP019717_1_443. KEGG R08306; MetaNetX MNXR111858.
- NAD + 4-Hydroxy-5-phenyltetrahydro-1,3-oxazin-2-one ⇌ H+ + NADH + 5-Phenyl-1,3-oxazinane-2,4-dione in the cytosol. 4-hydroxy-5-phenyltetrahydro-1,3-oxazin-2-one:NAD+ oxidoreductase (EC 1.1.1.1), encoded by AP019716_1_3417 or AP019716_1_3419 or AP019716_1_3423 or AP019717_1_248 or AP019717_1_443. KEGG R08310; MetaNetX MNXR111862.
- NAD + trans-3-Chloro-2-propene-1-ol ⇌ H+ + NADH + 3-Chloroallyl aldehyde in the cytosol. trans-3-Chloro-2-propene-1-ol:NAD+ oxidoreductase (EC 1.1.1.1), encoded by AP019716_1_3417 or AP019716_1_3419 or AP019716_1_3423 or AP019717_1_248 or AP019717_1_443. KEGG R05233; MetaNetX MNXR109409.
- NAD + cis-3-Chloro-2-propene-1-ol ⇌ H+ + NADH + cis-3-Chloroallyl aldehyde in the cytosol. cis-3-Chloro-2-propene-1-ol:NAD+ oxidoreductase (EC 1.1.1.1), encoded by AP019716_1_3417 or AP019716_1_3419 or AP019716_1_3423 or AP019717_1_248 or AP019717_1_443. KEGG R05234; MetaNetX MNXR109410.